Nitrogen metabolism in Escherichia coli (genome 562.64246)
Subsystem of BiGGr 562_64246, a genome-scale metabolic model of Escherichia coli (genome 562.64246). It holds 14 reactions and 12 genes.
The model file names no subsystems; reactions are grouped by the subsystem or pathway that their identifiers have in BiGG, VMH, KEGG or MetaCyc, so a group may be only a fragment of its pathway.

1. HCO3 equilibration reaction (H2CO3D)
   CO2 + H2O ⇌ hydron + hydrogencarbonate  (cytosol)
   Genes: GGCOJIHN_02612 or GGCOJIHN_02367
   Rhea 10748

2. Cyanate aminohydrolase (CYNTAH), EC 4.2.1.104
   cyanate + 3 hydron + hydrogencarbonate → 2 CO2 + ammonium  (cytosol)
   Genes: GGCOJIHN_02366

3. Ureidoglycolate hydrolase (UGLYCH), EC 3.5.1.116, 3.5.3.19
   H2O + 2 hydron + (-)-ureidoglycolate → CO2 + glyoxylate + 2 ammonium  (cytosol)
   Genes: GGCOJIHN_02206
   Rhea 19809

4. Carbamate kinase (CBMKr), EC 2.7.2.2
   ATP(4-) + CO2 + ammonium ⇌ ADP(3-) + carbamoyl phosphate(2-) + 2 hydron  (cytosol)
   Genes: GGCOJIHN_02190

5. NADH:flavorubredoxin oxidoreductase (NHFRBO), EC 1.7.1.14
   hydron + NADH(2-) + 2 nitric oxide → H2O + dinitrogen oxide + NAD(1-)  (cytosol)
   Genes: GGCOJIHN_04651 and GGCOJIHN_04652
   Rhea 29607

6. Allantoate amidinohydrolase (ALLTAMH2)
   allantoate + H2O + 2 hydron → CO2 + ammonium + (S)-2-ureidoglycine zwitterion  (cytosol)
   Genes: GGCOJIHN_02195
   Rhea 27485

7. ureidoglycine aminohydrolase (UGCIAMH)
   H2O + (S)-2-ureidoglycine zwitterion → ammonium + (-)-ureidoglycolate  (cytosol)
   Genes: GGCOJIHN_02196
   Rhea 25241

8. allantoinase (ALLTN), EC 3.5.2.5
   1-(5-hydroxy-2-oxo-2,3-dihydroimidazol-4-yl)urea + H2O → allantoate + hydron  (cytosol)
   Genes: GGCOJIHN_02200

9. nitric oxide dioxygenase (NODOy), EC 1.14.12.17
   NADPH(4-) + 2 nitric oxide + 2 dioxygen → hydron + NADP(3-) + 2 nitrate  (cytosol)
   Genes: GGCOJIHN_04850
   Rhea 19465

10. nitric oxide dioxygenase (NODOx), EC 1.14.12.17
   NADH(2-) + 2 nitric oxide + 2 dioxygen → hydron + NAD(1-) + 2 nitrate  (cytosol)
   Genes: GGCOJIHN_04850
   Rhea 19469

11. 4-(2-Aminoethyl)-1,2-benzenediol:oxygen oxidoreductase(deaminating)(flavin-containing) (42A12BOOXpp), EC 1.4.3.21, 1.4.3.4, 1.4.9.2
   dopaminium(1+) + H2O + dioxygen → 3,4-dihydroxyphenylacetaldehyde + hydrogen peroxide + ammonium  (periplasm)
   Genes: GGCOJIHN_00393
   Rhea 27946

12. Tyramine:oxygen oxidoreductase(deaminating)(flavin-containing) (periplasm) (TYROXDApp), EC 1.4.3.21, 1.4.3.22, 1.4.3.4
   H2O + dioxygen + tyraminium → (4-hydroxyphenyl)acetaldehyde + hydrogen peroxide + ammonium  (periplasm)
   Genes: GGCOJIHN_00393
   Rhea 30591

13. Phenethylamine oxidase (PEAMNOpp), EC 1.4.3.21, 1.4.3.22, 1.4.3.4
   H2O + dioxygen + 2-phenylethanaminium → hydrogen peroxide + ammonium + phenylacetaldehyde  (periplasm)
   Genes: GGCOJIHN_00393
   Rhea 25265

14. oxamate transcarbamoylase (OXAMTC), EC 2.1.3.5
   oxalurate + phosphate → carbamoyl phosphate(2-) + oxamate  (cytosol)
   Rhea 22984

Genes: GGCOJIHN_02612, GGCOJIHN_02367, GGCOJIHN_02200, GGCOJIHN_02366, GGCOJIHN_02206, GGCOJIHN_02190, GGCOJIHN_04850, GGCOJIHN_04651, GGCOJIHN_04652, GGCOJIHN_00393, GGCOJIHN_02195, GGCOJIHN_02196